Gut microbiome atlas model msp_0785: Selenocompound metabolism
Organism: Collinsella tanakaei (metagenomic species pangenome msp_0785)
3 reactions.
The model file names no subsystems; reactions are grouped by the subsystem or pathway that their identifiers have in BiGG, VMH, KEGG or MetaCyc, so a group may be only a fragment of its pathway.

reaction | equation | compartment | EC | gene rule | PMID
rxn03379: Selenocystathionine L-homocysteine-lyase (deaminating) | H2O + Selenocystathionine -> NH3 + Pyruvate + Selenohomocysteine | cytosol | 4.4.1.8 | - | -
rxn11571: Hydrogen selenide:NADP+ oxidoreductase | 3 NADPH + 3 H+ + Selenite -> 3 H2O + 3 NADP + Selenide | cytosol | 1.8.1.- | - | -
rxn02569: ATP:selenide, water phosphotransferase | H2O + ATP + Selenide <-> Phosphate + AMP + 2 H+ + Selenophosphate | cytosol | 2.7.9.3 | - | -